Cardiolipin Biosynthesis CL(14:1(9Z)/16:1(9Z)/20:1(13Z)/22:1(11Z)) (PW011265)

Organism: Saccharomyces cerevisiae S288C
Source: YMDB

Reactions of these enzymes among the pathway's metabolites
1. PA(14:1(9Z)/16:1(9Z)) + Hydrogen Ion + Cytidine triphosphate => Pyrophosphate + CDP-DG(14:1(9Z)/16:1(9Z)); enzyme: Phosphatidate cytidylyltransferase (CDS1), Phosphatidate cytidylyltransferase, mitochondrial (TAM41)
2. CDP-DG(14:1(9Z)/16:1(9Z)) + Glycerol 3-phosphate => PGP(14:1(9Z)/16:1(9Z)) + Hydrogen Ion + Cytidine monophosphate; enzyme: CDP-diacylglycerol--glycerol-3-phosphate 3-phosphatidyltransferase (PGS1)
3. PGP(14:1(9Z)/16:1(9Z)) + Water => Phosphate + PG(14:1(9Z)/16:1(9Z)); enzyme: Phosphatidylglycerophosphatase GEP4, mitochondrial (GEP4)
4. PG(14:1(9Z)/16:1(9Z)) + CDP-DG(16:0/16:0) => Cytidine monophosphate + Hydrogen Ion + CL(14:1(9Z)/16:1(9Z)/20:1(13Z)/22:1(11Z)); enzyme: Cardiolipin synthase (CRD1)
5. CL(14:1(9Z)/16:1(9Z)/20:1(13Z)/22:1(11Z)) => 1-MLCL(0:0/16:0/16:0/16:0); enzyme: Cld1p (N1P9W4)
6. 2-MLCL(16:0/16:0/16:0/0:0) => CL(14:1(9Z)/16:1(9Z)/20:1(13Z)/22:1(11Z)); enzyme: Taz1p (N1NWI7)

Proteins
Probable 1-acyl-sn-glycerol-3-phosphate acyltransferase (SLC1, YDL052C, P33333); Glycerol-3-phosphate O-acyltransferase 1 (GPT1, YBL011W, P32784); Glycerol-3-phosphate O-acyltransferase 2 (GPT2, YKR067W, P36148); Lysophospholipid acyltransferase (ALE1, YOR175C, Q08548); CDP-diacylglycerol--glycerol-3-phosphate 3-phosphatidyltransferase (PGS1, YCL004W, P25578); Phosphatidate cytidylyltransferase (CDS1, YBR029C, P38221); Cardiolipin synthase (CRD1, YDL142C, Q07560); Lipase 5 (TGL5, YOR081C, Q12043); Lipase 4 (TGL4, YKR089C, P36165); Phosphatidylglycerophosphatase GEP4, mitochondrial (GEP4, YHR100C, P38812); Taz1p (N1NWI7); Cld1p (N1P9W4); Mitochondrial distribution and morphology protein 35 (MDM35, YKL053C-A, O60200); Mitochondrial distribution and morphology protein 10 (MDM10, YAL010C, P18409); Maintenance of mitochondrial morphology protein 1 (MMM1, YLL006W, P41800); Mitochondrial distribution and morphology protein 34 (MDM34, YGL219C, P53083); Phosphatidate cytidylyltransferase, mitochondrial (TAM41, YGR046W, P53230); Protein UPS1, mitochondrial (UPS1, YLR193C, Q05776); Lysophosphatidic acid:oleoyl-CoA acyltransferase 1 (LOA1, YPR139C, Q06508); Mitochondrial distribution and morphology protein 12 (MDM12, YOL009C, Q92328)

Metabolites
Coenzyme A; Glycerol 3-phosphate; Pyrophosphate; LPA(16:0/0:0); Cytidine triphosphate; Palmityl-CoA; Dihydroxyacetone phosphate; Cytidine monophosphate; NADPH; NADP; hexadec-2-enoyl-CoA; palmitoyl-CoA; hydron; water; phosphate; PA(16:0/16:1(9Z)); CL(14:1(9Z)/16:1(9Z)/20:1(13Z)/22:1(11Z)); 1-MLCL(0:0/16:0/16:0/16:0); 2-MLCL(16:0/16:0/16:0/0:0); CDP-DG(14:1(9Z)/16:1(9Z)); CDP-DG(16:0/16:0); PA(14:1(9Z)/16:1(9Z)); PGP(14:1(9Z)/16:1(9Z)); PG(14:1(9Z)/16:1(9Z)); Glycerone phosphate